Arginine and proline metabolism in Clostridium acetobutylicum ATCC 824
Subsystem of Cacetobut_824Reg (ErlonMendes/Engenharia-Quimica-MATLAB), a genome-scale metabolic model of Clostridium acetobutylicum ATCC 824. It holds 18 reactions.
The model file names no subsystems; reactions are grouped by the subsystem or pathway that their identifiers have in BiGG, VMH, KEGG or MetaCyc, so a group may be only a fragment of its pathway.

reaction | equation | compartment | EC | gene rule | PMID
EHGLAT: L erythro 4 Hydroxyglutamate2 oxoglutarate aminotransferase | 2-Oxoglutarate + L erythro 4 Hydroxyglutamate C5H8NO5 => a_4h2oglt + L-Glutamate | cytoplasm | 2.6.1.23 | - | -
ACOTA: Acetylornithine transaminase | 2-Oxoglutarate + N2-Acetyl-L-ornithine <=> L-Glutamate + N-Acetyl-L-glutamate 5-semialdehyde | cytoplasm | 2.6.1.11 | - | -
AGPR: N-acetyl-g-glutamyl-phosphate reductase | Phosphate + NADP+ + N-Acetyl-L-glutamate 5-semialdehyde <=> H+ + NADPH + N-Acetyl-L-glutamyl 5-phosphate | cytoplasm | 1.2.1.38 | - | -
GLU5K: Glutamate 5-kinase | ATP C10H12N5O13P3 + L-Glutamate => ADP C10H12N5O10P2 + L-Glutamate 5-phosphate | cytoplasm | 2.7.2.11 | - | -
G5SD: Glutamate-5-semialdehyde dehydrogenase | H+ + NADPH + L-Glutamate 5-phosphate => Phosphate + NADP+ + L-Glutamate 5-semialdehyde | cytoplasm | 1.2.1.41 | - | -
ACGS: N-acetylglutamate synthase | Acetyl-CoA + L-Glutamate => H+ + CoA + N-Acetyl-L-glutamate | cytoplasm | 2.3.1.1 | - | -
ACGK: Acetylglutamate kinase | ATP C10H12N5O13P3 + N-Acetyl-L-glutamate => ADP C10H12N5O10P2 + N-Acetyl-L-glutamyl 5-phosphate | cytoplasm | 2.7.2.8 | - | -
ARGSL: Argininosuccinate lyase | N(omega)-(L-Arginino)succinate <=> Fumarate + L-Arginine | cytoplasm | 4.3.2.1 | - | -
CBPS: Carbamoyl-phosphate synthase (glutamine-hydrolysing) | 2 ATP C10H12N5O13P3 + H2O + Bicarbonate + L-Glutamine => 2 ADP C10H12N5O10P2 + 2 H+ + Phosphate + L-Glutamate + Carbamoyl phosphate | cytoplasm | 6.3.5.5 | - | -
OCBT: Ornithine carbamoyltransferase | Ornithine + Carbamoyl phosphate <=> H+ + Phosphate + L-Citrulline | cytoplasm | 2.1.3.3 | - | -
ABTA: 4-aminobutyrate transaminase | 2-Oxoglutarate + a_4abut => L-Glutamate + Succinic semialdehyde | cytoplasm | 2.6.1.19 | - | -
ADMDC: Adenosylmethionine decarboxylase | H+ + S-Adenosyl-L-methionine => CO2 + S-Adenosylmethioninamine | cytoplasm | 4.1.1.50 | - | -
SPMS: Spermidine synthase | S-Adenosylmethioninamine + Putrescine => H+ + a_5mta + Spermidine | cytoplasm | 2.5.1.16 | - | -
MTAN: Methylthioadenosine nucleosidase | H2O + a_5mta => Adenine + a_5mtr | cytoplasm | 3.2.2.16, 3.2.2.9 | - | -
ORNCD: Ornithine cyclodeaminase | Ornithine => Ammonium + L-Proline | cytoplasm | 4.3.1.12 | - | -
PRO1x: Proline oxidase  L proline  NAD | NAD+ + L-Proline => 2 H+ + NADH + a_1pyr5c | cytoplasm | 1.5.1.2, 1.5.99.8 | - | -
P5CR: Pyrroline-5-carboxylate reductase | 2 H+ + NADPH + a_1pyr5c => NADP+ + L-Proline | cytoplasm | 1.5.1.2 | - | -
P5CRx: Pyrroline-5-carboxylate reductase(nadh) | 2 H+ + NADH + a_1pyr5c => NAD+ + L-Proline | cytoplasm | 1.5.1.2, 1.5.99.8 | - | -